Cardiolipin Biosynthesis CL(a-13:0/i-12:0/i-17:0/i-19:0)[rac] (PW381626)

Organism: Homo sapiens
Category: Metabolic

Summary
Cardiolipin (CL) is an important component of the inner mitochondrial membrane where it constitutes about 20% of the total lipid composition. It is essential for the optimal function of numerous enzymes that are involved in mitochondrial energy metabolism (Wikipedia). Cardiolipin biosynthesis occurs mainly in the mitochondria, but there also exists an alternative synthesis route for CDP-diacylglycerol that takes place in the endoplasmic reticulum. This second route may supplement this pathway. All membrane-localized enzymes are coloured dark green in the image. First, dihydroxyacetone phosphate (or glycerone phosphate) from glycolysis is used by the cytosolic enzyme glycerol-3-phosphate dehydrogenase [NAD(+)] to synthesize sn-glycerol 3-phosphate. Second, the mitochondrial outer membrane enzyme glycerol-3-phosphate acyltransferase esterifies an acyl-group to the sn-1 position of sn-glycerol 3-phosphate to form 1-acyl-sn-glycerol 3-phosphate (lysophosphatidic acid or LPA). Third, the enzyme 1-acyl-sn-glycerol-3-phosphate acyltransferase converts LPA into phosphatidic acid (PA or 1,2-diacyl-sn-glycerol 3-phosphate) by esterifying an acyl-group to the sn-2 position of the glycerol backbone. PA is then transferred to the inner mitochondrial membrane to continue cardiolipin synthesis. Fourth, magnesium-dependent phosphatidate cytidylyltransferase catalyzes the conversion of PA into CDP-diacylglycerol. Fifth, CDP-diacylglycerol--glycerol-3-phosphate 3-phosphatidyltransferase synthesizes phosphatidylglycerophosphate (PGP). Sixth, phosphatidylglycerophosphatase and protein-tyrosine phosphatase dephosphorylates PGP to form phosphatidylglycerol (PG). Last, cardiolipin synthase catalyzes the synthesis of cardiolipin by transferring a phosphatidyl group from a second CDP-diacylglycerol to PG. It requires a divalent metal cation cofactor.

Reactions among these elements
1. Dihydroxyacetone phosphate + NADH => Glycerol 3-phosphate + NAD; catalysed by Glycerol-3-phosphate dehydrogenase [NAD(+)], cytoplasmic (GPD1)
2. Anteisotridecanoyl-CoA + Glycerol 3-phosphate => Coenzyme A + LysoPA(a-13:0/0:0); catalysed by Glycerol-3-phosphate acyltransferase (GPAM)
3. LysoPA(a-13:0/0:0) + Isododecanoyl-CoA => PA(a-13:0/i-12:0) + Coenzyme A; catalysed by 1-Acyl-sn-glycerol-3-phosphate acyltransferase epsilon (AGPAT5)
4. Cytidine triphosphate + PA(a-13:0/i-12:0) => Pyrophosphate + CDP-DG(a-13:0/i-12:0); catalysed by Phosphatidate cytidylyltransferase 2 (CDS2)
5. CDP-DG(a-13:0/i-12:0) + Glycerol 3-phosphate => PGP(a-13:0/i-12:0) + Cytidine monophosphate; catalysed by CDP-diacylglycerol--glycerol-3-phosphate 3-phosphatidyltransferase, mitochondrial (PGS1)

Proteins
Glycerol-3-phosphate dehydrogenase [NAD(+)], cytoplasmic (GPD1, P21695); 1-Acyl-sn-glycerol-3-phosphate acyltransferase epsilon (AGPAT5, Q9NUQ2); Phosphatidate cytidylyltransferase 2 (CDS2, O95674); CDP-diacylglycerol--glycerol-3-phosphate 3-phosphatidyltransferase, mitochondrial (PGS1, Q32NB8); Phosphatidylglycerophosphatase and protein-tyrosine phosphatase 1 (PTPMT1, Q8WUK0); Cardiolipin synthase (CRLS1, Q9UJA2); Glycerol-3-phosphate acyltransferase

Genes in the diagram
GPAM

Metabolites
Anteisotridecanoyl-CoA; CDP-DG(a-13:0/i-12:0); CDP-DG(i-17:0/i-19:0); Coenzyme A; Cytidine monophosphate; Cytidine triphosphate; Dihydroxyacetone phosphate; Glycerol 3-phosphate; Hydrogen Ion; Isododecanoyl-CoA; LysoPA(a-13:0/0:0); NAD; NADH; PA(a-13:0/i-12:0); PG(16:0/16:0); PGP(a-13:0/i-12:0); Phosphate; Pyrophosphate; Water

References
PMID 16678169, PMID 21173190, PMID 22409430, PMID 18238778